iJN1463 (areias03/tmCOM): Exchange and demand reactions
Organism: an organism or community that the file does not name
348 reactions.

Boundary reactions, extracellular space, leaves the system: 1,2-Diacyl-sn-glycerol (dihexadecanoyl, n-C16:0); 1,2-Diacyl-sn-glycerol (dioctadecanoyl, n-C18:0); 1 3 Diaminopropane C3H12N2; 1,5-Diaminopentane; 1 Acyl sn glycerol hexadecanoate; 1 Acyl sn glycerol octadecanoate; 1 Acyl sn glycerol nC181d9; 1 Acyl sn glycerol nC182d9d12; 2,5-diketo-D-gluconate; Meso-2,6-Diaminoheptanedioate; 2-Aminoethylphosphonate; 2-Dehydro-3-deoxy-D-gluconate; 2-Dehydro-D-gluconate; N 2 methyl 3 5 dinitrophenyl 4 methyl 3 5 dinitroaniline; 3,4-Dihydroxybenzoate; 3,4-Dihydroxy-trans-cinnamate; 3,4-Dihydroxy-L-phenylalanine; N N bis 3 5 dinitrotolyl amine; 3 Hydroxy 4 acetylthiobutanoic acid; 3-Methylbutanoic acid; R R 2 3 Butanediol C4H10O2; Biotin; Butanesulfonate; Benzoate; L-Carnosine; Catechol; Cobinamide; Cob(I)alamin; Cadmium; Cellulose (n=4 repeating units); Cys Gly C5H10N2O3S; Choline C5H14NO; Choline sulfate; Chorismate; Trans-Cinnamate; Citrate; Chloramphenicol; Carboxymycobactin T (R=8 carbon, final carbon is carboxyl group); Carbon monoxide; Coniferol; Creatine cytosol; L-Carnitine; Chromite; Chromate; Creatinine; Cytosine; Cu+; Hydrogen cyanide; D-Cysteine; L-Cysteine; 1 2 Diacyl sn glycerol nC181d9; 1 2 Diacyl sn glycerol nC182d9d12; Decanoate (n-C10:0); Dodecanoate (n-C12:0); 1 4 Diguanidinobutane; Dimmer of D mannuronate; N,N-Dimethylglycine; Dimethyl sulfone; Dopamine; L Ectoine; Enterochelin; Ethanolamine; Ethanesulfonate; Ethanol; Formaldehyde; Iron(III) chelated carboxymycobactin T (R=8 carbon, final carbon is carboxyl group); Iron (Fe3+); Fe(III)dicitrate; Iron III chelated mycobactin T; Ferrypyoverdine; Ferrypyoverdine P putida KT2440 specific; Ferrichrome; Ferrichrome minus Fe(III); Fe-enterobactin; Generic ferrioxamine-Fe-III; Ferroxamine minus Fe(3); Ferulate; Formate; D-Fructose; Fumarate; Gallic acid; D-Galactarate; D-Galacturonate; D-Gluconate; D-Glucarate; D-Glucuronate; L-Glutamine; L-Glutamate; Glutarate; Glycine; D-Glyceraldehyde; Glycine betaine; (R)-Glycerate; Glycerol; Glycolate C2H3O3; Glycol; L glycinylglutamine; L glycinylglutamate; Glycylglycine C4H8N2O3; L Glycinylmethionine; Glycylphenylalanine; L glycinylserine; Guanine; Guanidinoacetate; Delta Guanidinovaleric acid; Hydrogen peroxide; Hydrogen sulfide; L-Homocysteine; Hexadecanoate (n-C16:0); Hexadecenoate (n-C16:1); Mercury charged 2 Hg; Homogentisate C8H7O4; L-Histidine; L histidinylglycine; L histidinylhistidine; L-Homoserine; Heptanoate; Hexanoate (n-C6:0); Hypoxanthine; Isocitrate; L-Isoleucine; Indole 3 acetate C10H8NO2; Indole; Inosine; Isethionic acid; D-Lactate; L-Lactate; D Leucine; L-Leucine; Leucylleucine; Linoleic acid (all cis C18:2) n-6; Lipopolysacharide LPS from P putida KT2440; D-Lysine; L-Lysine; M-Xylene; D-Malate; L-Malate; D-Mannose; D Mannuronate; Mycobactin T; Methanol; L-Methionine; S-Methyl-L-methionine; Methanesulfonate; Nicotinate; Nitrite; Nitrate; Nitric oxide; Nonanoate C9H17O2; O methyltoluene.

Boundary reactions, extracellular space, leaves the system: Oxaloacetate; Octadecanoate (n-C18:0); Octadecenoate (n-C18:1); Octanoate (n-C8:0); D-Ornithine; Ornithine; Orotate C5H3N2O4; Oxalate; 2-Oxoarginine; P-methyltoluene; Phenylacetic acid; Phenylacetaldehyde; Pb2; Phenylethyl alcohol; Phenethylamine; Pentanesulfonate; D-phenylalanine; L-Phenylalanine; 10 Phenyldecanoic acid; 7 Phenylheptanoic acid; 6 Phenylhexanoic acid; Protoheme C34H30FeN4O4; 9 Phenylnonanoic acid; 8 Phenyloctanoic acid; 5 phenylvaleric acid; Phenylpyruvate; (R)-Pantothenate; Propionate (n-C3:0); Diphosphate; Beta 1 4 glycosidic 1 beta D mannuronic 4L guluronic acid; Beta 1 4 glycosidic 2 beta D mannuronic 3L guluronic acid; Beta 1 4 glycosidic 3 beta D mannuronic 2L guluronic acid; Beta 1 4 glycosidic 4 beta D mannuronic 1L guluronic acid; Prealginate KT2440 beta 1 4 linked copolymers of bL guluronic acid 5 units; D-Proline; L-Proline; L-Prolinylglycine; Pentanoate; Putrescine; Petroselaidic acid; Pyridoxamine; Pyoverdine; Pyoverdine P putida specific; Pyruvate; Quinate; D-Ribose; Antimonite; D-Serine; L-Serine; Siroheme C42H36FeN4O16; Shikimate; Sulfur dioxide; Sulfite; Spermidine; Succinate; Sulfoacetate; Triacylglycerol hexadecanoate; Triacylglycerol octadecanoate; Triacylglycerol nC181d9; Triacylglycerol nC182d9d12; Taurine C2H7NO3S; Thiocyanate; L-Threonine; Thymine C5H6N2O2; Trimmer of D mannuronate; 2 4 6 Trinitrotoluene; Toluene; L-Tryptophan; Thiosulfate; Tetradecanoate (n-C14:0); Tetradecenoate (n-C14:1); Tetracycline; D Tyrosine; L-Tyrosine; Uracil; Urea CH4N2O; Uridine; Vaccenic acid; D Valine; L-Valine; Vanillin; Vanillate; Xanthine; 4 Hydroxypentanoate; 4 Oxopentanoate; 3-Oxoadipate; 4-Aminobutanoate; 4-Hydroxybenzoate; Cis 4 Hydroxy D proline; Trans 4 Hydroxy L proline C5H9NO3; 5-Aminopentanoate; 5-Methylcytosine; 5-Oxoproline; 6 acetylthiohexanoic acid; 6-Hydroxynicotinate; D-Methionine; L-alanine-L-glutamate; N-Carbamoylputrescine; 3 Hydroxy 4Z decenic acid; 3 Hydroxy 4 acetylthiobutanoic acid; 3 Hydroxy 6acetylthiohexanoic acid; 3 hydroxy cis myristol 7 en; 3 hydroxydecanoic acid; 3 Hydroxydodecanoic 5 en acid; 3 Hydroxydodecanoic 6 en acid; 3 Hydroxydodecanoic acid; 3 Hydroxyhexadecanoic acid; 3 hydroxyheptanoic acid; 3 hydroxyhexanoic acid; 3 hydroxynonanoic acid; 3 hydroxyoctanoic acid; 3 Hydroxyphenylbutanoic acid; 3 Hydroxy 10 phenyldecanoic acid; 3 Hydroxy 7 phenylheptanoic acid; 3 Hydroxy 6 phenylhexanoic acid; 3 Hydroxy 9 phenylnonanoic acid; 3 Hydroxy 8 phenyloctanoic acid; 3 Hydroxy 5 phenylpentanoic acic; 3 Hydroxypentanoic acid; 3 hydroxy 5Z 8Z tetradecedienic acid; 3 hydroxy 5Z tetradecenic acid; 3 Hydroxytetradecanoic acid; Trans 4 Hydroxycinnamate C9H7O3; Acetate; Acetoacetate; Acetaldehyde; Cis-Aconitate; O-Acetyl-L-serine; R Acetoin C4H8O2; Adenine; Adenosine; Adenosylcobalamin; Silver; Agmatine; 2-Oxoglutarate; Beta-Alanine; D-Alanine; L-Alanine; D-Alanyl-D-alanine; L alaninylhistidine; L alaninylleucine; L alaninylthreonine; L alaninyltryptophan; Alginate 1 units of acetylated D mannuronate and 4 units ofL guluronate; Alginate 2 units of acetylated D mannuronate and 3 units ofL guluronate; Alginate 3 units of acetylated D mannuronate and 2 units ofL guluronate; Alginate 4 units of acetylated D mannuronate and one unit ofL guluronate; Alginate 5 units of D mannuronate completelly acetylated; Allantoin; Ampicillin.

Boundary reactions, extracellular space, leaves the system: Aerobactin minus Fe3; Aerobactin; D-Arginine; L-Arginine; D Asparagine; L-Asparagine; Arsenite; Arsenate; L-Aspartate; Beta alanylL alanine; Beta alanyl beta alanine; Beta alanylL glycine; Beta alanylL leucine; Beta Alaninamide; (R)-3-Hydroxybutanoate; Biliverdin cytosol.

Boundary reactions, extracellular space, both ways: Calcium; Chloride; CO2; Co2+; Copper; Fe2+; D-Glucose; H2O; H+; Bicarbonate; Potassium; Magnesium; Manganese; Molybdate; Sodium; Ammonium; Nickel; O2; Phosphate; Selenate; Sulfate; Tungstate; Zinc; N Acetylmethionine sulfoximine; N Acetylphosphinothricin; 2 Decanone; 3 Decanone; 4 Decanone; Methionine sulfoximine; 2 Nonanone; L Phosphinothricin; 2 Undecanone.